Biotin metabolism in Escherichia coli 97 0007
Subsystem of AGORA2 Escherichia coli 97 0007, a genome-scale metabolic model of Escherichia coli 97 0007, version 2.01. It holds 9 reactions and 15 genes.

reaction | equation | compartment | EC | gene rule | PMID
8-amino-7-oxononanoate synthase | L-alanine + H+ + Pimeloyl-CoA <=> 8-Amino-7-oxononanoate + CO2 + CoA | cytosol | 2.3.1.47 | BD66_RS19035 or WP_000118816.1 | -
adenosylmethionine-8-amino-7-oxononanoate transaminase | 8-Amino-7-oxononanoate + S-Adenosyl-L-methionine <=> S-Adenosyl-4-methylthio-2-oxobutanoate + 7,8-Diaminononanoate | cytosol | 2.6.1.62 | BD66_RS19045 | -
dethiobiotin synthase | ATP + CO2 + 7,8-Diaminononanoate => ADP + Dethiobiotin + 3 H+ + phosphate | cytosol | 6.3.3.3 | BD66_RS19025 or BD66_RS14585 | -
Biotin synthase | S-Adenosyl-L-methionine + Dethiobiotin + Sulfur => Biotin + 5-Deoxyadenosine + H+ + L-methionine | cytosol | 2.8.1.6 | BD66_RS19040 or WP_000951221.1 | -
Biotin-amide amidohydrolase | Biotin amide + H2O <=> Biotin + Ammonium | cytosol | - | WP_001301638.1 or BD66_RS02450 | -
Biotin sulfoxide reductase | d-biotin d-sulfoxide + H+ + NADH => Biotin + H2O + NAD+ | cytosol | 1.-.-.- | BD66_RS04545 or WP_000185340.1 | -
Biotin sulfoxide reductase | d-biotin d-sulfoxide + H+ + NADPH => Biotin + H2O + NADP+ | cytosol | 1.-.-.- | BD66_RS04545 or WP_000185340.1 | -
biotin-carboxyl-carrier-protein:carbon-dioxide ligase (ADP-forming) | Holocarboxylase (biotin covalent bound to Lys residue of apoC) + ATP + Bicarbonate => ADP + Carboxybiotin-carboxyl-carrier protein + H+ + phosphate | cytosol | - | (BD66_RS23000 and unknown gene and BD66_RS22995 and BD66_RS02380) or WP_000815575.1 | -
Biotinidase (Biotin) | Biocytin + H2O => Biotin + L-lysine | cytosol | 3.5.1.12 | WP_001301638.1 or BD66_RS02450 | -